Pathway: Metabolic pathways - Rhinichthys klamathensis goyatoka (western speckled dace) (part 6 of 12)
KEGG pathway rkg01100
Organism: Rhinichthys klamathensis goyatoka (western speckled dace) (Eukaryotes > Animals > Fishes > Cypriniformes)
The steps and any description are KEGG's general ones. This genome's genes are matched to them by orthology.

[Guanine ribonucleotide biosynthesis, IMP => GDP,GTP (module M00050, partly present)]
Step 2: Xanthosine 5'-phosphate <=> GMP. Reaction R01230 or R01231. No gene is listed for this step.
Step 3: GMP <=> GDP. ATP + GMP <=> ADP + GDP (R00332, EC 2.7.4.8). Catalysed by guanylate kinase: guk1b (130086125), guk1a (130099475).
Step 4: GDP <=> GTP. ATP + GDP <=> ADP + GTP (R00330, EC 2.7.4.6). Catalysed by nucleoside-diphosphate kinase: nme3, 130077964, nme7, nme2a, 130095072, 130095073, nme6; adenylate/nucleoside-diphosphate kinase: ak9.

[O-glycan biosynthesis, mucin type core (module M00056, partly present)]
Step 1: [Protein]-L-serine + UDP-N-acetyl-D-galactosamine <=> Tn antigen. UDP-N-acetyl-D-galactosamine + [Protein]-L-serine <=> UDP + Tn antigen (R05907, EC 2.4.1.41). Catalysed by polypeptide N-acetylgalactosaminyltransferase: 130069560, 130070784, galnt3 (130071378), galnt6 (130073186), galnt10 (130077749), galnt17 (130077821), galnt1 (130084216), galnt11 (130084415), 130085273, galnt18a (130085304), 130086085, galnt13 (130086092), galnt16 (130088885), galnt2 (130089685), galnt4 (130089992), galnt12 (130089994), galnt9 (130097173), galnt18b (130100322), galnt14 (130102982), galnt7 (130105667), galntl6 (130105710).
Step 2: Tn antigen <=> Thomsen-Friedenreich antigen. UDP-D-galactose + Tn antigen <=> UDP + Thomsen-Friedenreich antigen (R05908, EC 2.4.1.122). Catalysed by glycoprotein-N-acetylgalactosamine 3-beta-galactosyltransferase: c1galt1la (130073624), c1galt1lb (130087559), c1galt1a (130087957); C1GALT1-specific chaperone 1: c1galt1c1 (130090908).
Step 3: Thomsen-Friedenreich antigen <=> (Gal)1 (GalNAc)1 (GlcNAc)1 (Ser/Thr)1. UDP-N-acetyl-D-glucosamine + Thomsen-Friedenreich antigen <=> UDP + G00025 (R05912, EC 2.4.1.102). Catalysed by beta-1,6-N-acetylglucosaminyltransferase 4: gcnt4a (130072711).
Step 4: From the product of step 1: Tn antigen <=> (GalNAc)1 (GlcNAc)1 (Ser/Thr)1. Reaction R05909. No gene is listed for this step.
Step 5: (GalNAc)1 (GlcNAc)1 (Ser/Thr)1 <=> (GalNAc)1 (GlcNAc)2 (Ser/Thr)1. Reaction R05915. No gene is listed for this step.
Step 6: From the product of step 1: Tn antigen <=> (GalNAc)1 (GlcNAc)1 (Ser/Thr)1. Reaction R05910. No gene is listed for this step.

[C21-Steroid hormone biosynthesis, progesterone => corticosterone/aldosterone (module M00108, partly present)]
Step 1: Progesterone <=> 11-Deoxycorticosterone. Progesterone + [Reduced NADPH---hemoprotein reductase] + Oxygen <=> 11-Deoxycorticosterone + [Oxidized NADPH---hemoprotein reductase] + H2O (R02213, EC 1.14.14.16). Catalysed by steroid 21-monooxygenase: cyp21a2.
Step 2: 11-Deoxycorticosterone <=> Corticosterone. 11-Deoxycorticosterone + 2 Reduced ferredoxin + Oxygen + 2 H+ <=> Corticosterone + 2 Oxidized ferredoxin + H2O (R03851, EC 1.14.15.4). Catalysed by steroid 11beta-monooxygenase: 130103912.
Step 3: Corticosterone <=> 18-Hydroxycorticosterone. Reaction R03262. No gene is listed for this step.
Step 4: 18-Hydroxycorticosterone <=> Aldosterone. Reaction R03263. No gene is listed for this step.

[Phosphatidylethanolamine (PE) biosynthesis, PA => PS => PE (module M00093, partly present)]
Step 1: Phosphatidate <=> CDP-diacylglycerol. CTP + Phosphatidate <=> Diphosphate + CDP-diacylglycerol (R01799, EC 2.7.7.41). Catalysed by phosphatidate cytidylyltransferase: cds1 (130085008).
Step 2: CDP-diacylglycerol <=> Phosphatidylserine. Reaction R01800. No gene is listed for this step.
Step 3: Phosphatidylserine <=> Phosphatidylethanolamine. Phosphatidylserine <=> Phosphatidylethanolamine + CO2 (R02055, EC 4.1.1.65). Catalysed by phosphatidylserine decarboxylase: pisd (130086764).

[UDP-GlcA biosynthesis, myo-inositol => GlcA => UDP-GlcA (module M00994, partly present)]
Step 1: myo-Inositol <=> D-Glucuronate. myo-Inositol + Oxygen <=> D-Glucuronate + H2O (R01184, EC 1.13.99.1). Catalysed by inositol oxygenase: miox (130071266).
Step 2: D-Glucuronate <=> D-Glucuronate 1-phosphate. ATP + D-Glucuronate <=> ADP + D-Glucuronate 1-phosphate (R01476, EC 2.7.1.43). Catalysed by glucuronokinase: gkup (130096711).
Step 3: D-Glucuronate 1-phosphate <=> UDP-glucuronate. Reaction R01381. No gene is listed for this step.

[Further reactions]
7alpha-Hydroxycholesterol <=> 7alpha-Hydroxycholest-4-en-3-one. 7alpha-Hydroxycholesterol + NAD+ <=> 7alpha-Hydroxycholest-4-en-3-one + NADH + H+ (R04263, EC 1.1.1.181). Catalysed by cholest-5-ene-3beta,7alpha-diol 3beta-dehydrogenase: hsd3b7 (130088462).
7alpha-Hydroxycholest-4-en-3-one <=> 4-Cholesten-7alpha,12alpha-diol-3-one. 7alpha-Hydroxycholest-4-en-3-one + [Reduced NADPH---hemoprotein reductase] + Oxygen <=> 4-Cholesten-7alpha,12alpha-diol-3-one + [Oxidized NADPH---hemoprotein reductase] + H2O (R04826, EC 1.14.14.139). Catalysed by sterol 12-alpha-hydroxylase: 130098852.
(25R)-3alpha,7alpha,12alpha-Trihydroxy-5beta-cholestan-26-oyl-CoA <=> (25S)-3alpha,7alpha,12alpha-Trihydroxy-5beta-cholestan-26-oyl-CoA (R08734, EC 5.1.99.4). Catalysed by alpha-methylacyl-CoA racemase: amacr (130102282).
Choloyl-CoA <=> Cholic acid. Choloyl-CoA + H2O <=> Cholic acid + CoA (R07296, EC 3.1.2.27). Catalysed by acyl-CoA thioesterase 8: acot8 (130086269).
(25R)-3alpha,7alpha-Dihydroxy-5beta-cholestanoyl-CoA <=> (25S)-3alpha,7alpha-Dihydroxy-5beta-cholestanoyl-CoA (R08739, EC 5.1.99.4). Catalysed by alpha-methylacyl-CoA racemase: amacr.
Chenodeoxycholoyl-CoA <=> Chenodeoxycholate. Chenodeoxycholate + CoA <=> Chenodeoxycholoyl-CoA + H2O (R03974, EC 3.1.2.27). Catalysed by acyl-CoA thioesterase 8: acot8.
Obtusifoliol <=> 4alpha-Methyl-5alpha-ergosta-8,14,24(28)-trien-3beta-ol. Obtusifoliol + 3 [Reduced NADPH---hemoprotein reductase] + 3 Oxygen <=> 4alpha-Methyl-5alpha-ergosta-8,14,24(28)-trien-3beta-ol + Formate + 3 [Oxidized NADPH---hemoprotein reductase] + 4 H2O (R05731, EC 1.14.14.154). Catalysed by sterol 14alpha-demethylase: cyp51a1.
4alpha-Methyl-5alpha-ergosta-8,14,24(28)-trien-3beta-ol <=> 4alpha-Methylfecosterol. 4alpha-Methyl-5alpha-ergosta-8,14,24(28)-trien-3beta-ol + NADPH + H+ <=> 4alpha-Methylfecosterol + NADP+ (R07483, EC 1.3.1.70). Catalysed by Delta14-sterol reductase: tm7sf2.
4alpha-Methylfecosterol <=> 24-Methylenelophenol (R07484, EC 5.3.3.5). Catalysed by cholestenol Delta-isomerase: ebp.
Delta7-Avenasterol <=> 5-Dehydroavenasterol. Delta7-Avenasterol + 2 Ferrocytochrome b5 + Oxygen + 2 H+ <=> 5-Dehydroavenasterol + 2 Ferricytochrome b5 + 2 H2O (R07486, EC 1.14.19.20). Catalysed by Delta7-sterol 5-desaturase: sc5d.
Isofucosterol <=> beta-Sitosterol. Isofucosterol + NADPH + H+ <=> beta-Sitosterol + NADP+ (R07488, EC 1.3.1.-). Catalysed by Delta24-sterol reductase: dhcr24.
Episterol <=> 5-Dehydroepisterol. Episterol + 2 Ferrocytochrome b5 + Oxygen + 2 H+ <=> 5-Dehydroepisterol + 2 Ferricytochrome b5 + 2 H2O (R07491, EC 1.14.19.20). Catalysed by Delta7-sterol 5-desaturase: sc5d.
24-Methylenecholesterol <=> Campesterol. 24-Methylenecholesterol + NADPH + H+ <=> Campesterol + NADP+ (R07493, EC 1.3.1.-). Catalysed by Delta24-sterol reductase: dhcr24.
(3S)-Citramalyl-CoA <=> Acetyl-CoA + Pyruvate (R00237, EC 4.1.3.25). Catalysed by (S)-citramalyl-CoA lyase: clybl (130094400).
OPC8-CoA <=> trans-2-Enoyl-OPC8-CoA. OPC8-CoA + FAD <=> trans-2-Enoyl-OPC8-CoA + FADH2 (R07888, EC 1.3.3.6). Catalysed by acyl-CoA oxidase: acox1, acox3.
3-Oxo-OPC8-CoA <=> OPC6-CoA. OPC6-CoA + Acetyl-CoA <=> CoA + 3-Oxo-OPC8-CoA (R07891, EC 2.3.1.16). Catalysed by acetyl-CoA acyltransferase 1: acaa1.
OPC6-CoA <=> trans-2-Enoyl-OPC6-CoA. OPC6-CoA + FAD <=> trans-2-Enoyl-OPC6-CoA + FADH2 (R07892, EC 1.3.3.6). Catalysed by acyl-CoA oxidase: acox1, acox3.
3-Oxo-OPC6-CoA <=> OPC4-CoA. OPC4-CoA + Acetyl-CoA <=> CoA + 3-Oxo-OPC6-CoA (R07895, EC 2.3.1.16). Catalysed by acetyl-CoA acyltransferase 1: acaa1.
OPC4-CoA <=> trans-2-Enoyl-OPC4-CoA. OPC4-CoA + FAD <=> trans-2-Enoyl-OPC4-CoA + FADH2 (R07896, EC 1.3.3.6). Catalysed by acyl-CoA oxidase: acox1, acox3.
3-Oxo-OPC4-CoA <=> (+)-7-Isojasmonic acid CoA. (+)-7-Isojasmonic acid CoA + Acetyl-CoA <=> CoA + 3-Oxo-OPC4-CoA (R07899, EC 2.3.1.16). Catalysed by acetyl-CoA acyltransferase 1: acaa1.
Pyruvate <=> Oxaloacetate. ATP + Pyruvate + HCO3- <=> ADP + Orthophosphate + Oxaloacetate (R00344, EC 6.4.1.1). Catalysed by pyruvate carboxylase: pcxb (130078057), pcxa (130095562).
Citrate <=> Acetyl-CoA. ATP + Citrate + CoA <=> ADP + Orthophosphate + Acetyl-CoA + Oxaloacetate (R00352, EC 2.3.3.8). Catalysed by ATP citrate (pro-S)-lyase: aclyb (130087375), aclya (130090649).
(2S)-Ethylmalonyl-CoA <=> (2R)-Ethylmalonyl-CoA (R09979, EC 5.1.99.1). Catalysed by methylmalonyl-CoA/ethylmalonyl-CoA epimerase: mcee.
2-Oxoglutarate <=> L-Glutamate. L-Glutamate + NADP+ + H2O <=> 2-Oxoglutarate + Ammonia + NADPH + H+ (R00248, EC 1.4.1.3). Catalysed by glutamate dehydrogenase (NAD(P)+): glud1b (130088704).
D-Erythrose 4-phosphate + Glycerone phosphate <=> Sedoheptulose 1,7-bisphosphate. Sedoheptulose 1,7-bisphosphate <=> Glycerone phosphate + D-Erythrose 4-phosphate (R01829, EC 4.1.2.13). Catalysed by fructose-bisphosphate aldolase, class I: aldob, aldoca, aldoab, aldoaa, aldocb.
3-Methyl-2-oxobutanoic acid <=> L-Valine. L-Valine + 2-Oxoglutarate <=> 3-Methyl-2-oxobutanoic acid + L-Glutamate (R01214, EC 2.6.1.42). Catalysed by branched-chain amino acid aminotransferase: bcat1, bcat2.
(S)-3-Methyl-2-oxopentanoic acid <=> L-Isoleucine. L-Isoleucine + 2-Oxoglutarate <=> (S)-3-Methyl-2-oxopentanoic acid + L-Glutamate (R02199, EC 2.6.1.42). Catalysed by branched-chain amino acid aminotransferase: bcat1, bcat2.
L-Histidinol phosphate <=> L-Histidinol. L-Histidinol phosphate + H2O <=> L-Histidinol + Orthophosphate (R03013, EC 3.1.3.15). Catalysed by histidinol-phosphatase: 130088850.
D-Glycerate <=> 2-Phospho-D-glycerate. D-Glycerate + ATP <=> 2-Phospho-D-glycerate + ADP (R08572, EC 2.7.1.165). Catalysed by glycerate 2-kinase: glyctk (130087435).
Malonyl-[acp] methyl ester <=> 3-Ketoglutaryl-[acp] methyl ester. Malonyl-[acp] methyl ester + Malonyl-[acyl-carrier protein] <=> 3-Ketoglutaryl-[acp] methyl ester + CO2 + Acyl-carrier protein (R10115, EC 2.3.1.179). Catalysed by 3-oxoacyl-[acyl-carrier-protein] synthase II: oxsm.
Glutaryl-[acp] methyl ester <=> 3-Ketopimeloyl-[acp] methyl ester. Glutaryl-[acp] methyl ester + Malonyl-[acyl-carrier protein] <=> 3-Ketopimeloyl-[acp] methyl ester + CO2 + Acyl-carrier protein (R10119, EC 2.3.1.179). Catalysed by 3-oxoacyl-[acyl-carrier-protein] synthase II: oxsm.
alpha-D-Sedoheptulopyranose 7-phosphate <=> 2-epi-5-epi-Valiolone. alpha-D-Sedoheptulopyranose 7-phosphate <=> 2-epi-5-epi-Valiolone + Orthophosphate (R10937, EC 4.2.3.152). Catalysed by 2-epi-5-epi-valiolone synthase: eevs (130087421).
Dodecanoyl-[acyl-carrier protein] <=> Dodecanoic acid. Dodecanoyl-[acyl-carrier protein] + H2O <=> Acyl-carrier protein + Dodecanoic acid (R04014, EC 3.1.2.21). Catalysed by medium-chain acyl-[acyl-carrier-protein] hydrolase: olah (130097357).
Uridine <=> alpha-D-Ribose 1-phosphate. Uridine + Orthophosphate <=> Uracil + alpha-D-Ribose 1-phosphate (R01876, EC 2.4.2.3). Catalysed by uridine phosphorylase: upp1 (130070186), upp2 (130086084).
Riboflavin <=> FMN. ATP + Riboflavin <=> ADP + FMN (R00549, EC 2.7.1.26). Catalysed by riboflavin kinase: rfk (130081956).
FMN <=> FAD. ATP + FMN <=> Diphosphate + FAD (R00161, EC 2.7.7.2). Catalysed by FAD synthetase: flad1 (130101860).
5-Methoxy-2-methyl-3-(all-trans-polyprenyl)benzene-1,4-diol <=> 3-Demethylubiquinol. 5-Methoxy-2-methyl-3-(all-trans-polyprenyl)benzene-1,4-diol + Reduced acceptor + Oxygen <=> 3-Demethylubiquinol + Acceptor + H2O (R12067, EC 1.14.99.60). Catalysed by 3-demethoxyubiquinol 3-hydroxylase: 130097230, coq7.
L-Cystathionine <=> L-Homocysteine. L-Cystathionine + H2O <=> L-Homocysteine + Ammonia + Pyruvate (R01286, EC 4.4.1.13). Catalysed by kynurenine---oxoglutarate transaminase / cysteine-S-conjugate beta-lyase / glutamine---phenylpyruvate transaminase: kyat1 (130078299), 130081262.
L-Homocysteine <=> L-Methionine. 5-Methyltetrahydrofolate + L-Homocysteine <=> Tetrahydrofolate + L-Methionine (R00946, EC 2.1.1.13). Catalysed by 5-methyltetrahydrofolate--homocysteine methyltransferase: mtr (130069720).
Cob(II)yrinate a,c diamide <=> Adenosyl cobyrinate a,c diamide. 2 ATP + 2 Cob(II)yrinate a,c diamide + [Reduced NADPH---hemoprotein reductase] <=> 2 Triphosphate + 2 Adenosyl cobyrinate a,c diamide + [Oxidized NADPH---hemoprotein reductase] (R12184, EC 2.5.1.17). Catalysed by cob(I)alamin adenosyltransferase: mmab (130097139).
5-Carboxy-2-pentenoyl-CoA <=> (3S)-3-Hydroxyadipyl-CoA. 5-Carboxy-2-pentenoyl-CoA + H2O <=> (3S)-3-Hydroxyadipyl-CoA (R06942, EC 4.2.1.17). Catalysed by enoyl-CoA hydratase: echs1; enoyl-CoA hydratase / 3-hydroxyacyl-CoA dehydrogenase / 3,2-trans-enoyl-CoA isomerase: ehhadh; enoyl-CoA hydratase / long-chain 3-hydroxyacyl-CoA dehydrogenase: hadhab, hadhaa.
(3S)-3-Hydroxyadipyl-CoA <=> 3-Oxoadipyl-CoA. (3S)-3-Hydroxyadipyl-CoA + NAD+ <=> 3-Oxoadipyl-CoA + NADH + H+ (R06941, EC 1.1.1.35). Catalysed by 3-hydroxyacyl-CoA dehydrogenase: hadh; enoyl-CoA hydratase / 3-hydroxyacyl-CoA dehydrogenase / 3,2-trans-enoyl-CoA isomerase: ehhadh.
Nicotinate D-ribonucleotide <=> Deamino-NAD+. ATP + Nicotinate D-ribonucleotide <=> Diphosphate + Deamino-NAD+ (R03005, EC 2.7.7.1, 2.7.7.18). Catalysed by nicotinamide mononucleotide adenylyltransferase: nmnat2 (130071560), nmnat1 (130074162), nmnat3 (130076170).
L-Galactose <=> L-Galactono-1,4-lactone. L-Galactose + NAD+ <=> L-Galactono-1,4-lactone + NADH + H+ (R07675, EC 1.1.1.122). Catalysed by D-threo-aldose 1-dehydrogenase: hsd17b14 (130078615).
Oxaloacetate <=> L-Aspartate. L-Aspartate + 2-Oxoglutarate <=> Oxaloacetate + L-Glutamate (R00355, EC 2.6.1.1). Catalysed by aspartate aminotransferase, cytoplasmic: got1l1, got1; aspartate aminotransferase, mitochondrial: got2a, got2b.
Pyruvate <=> L-Alanine. L-Alanine + 2-Oxoglutarate <=> Pyruvate + L-Glutamate (R00258, EC 2.6.1.2). Catalysed by alanine transaminase: gpt2 (130083414), si:ch211-217a12.1 (130087373), gpt (130097543), 130099605, gptl (130100820).
Glycine <=> 5-Aminolevulinate. Succinyl-CoA + Glycine <=> 5-Aminolevulinate + CoA + CO2 (R00830, EC 2.3.1.37). Catalysed by 5-aminolevulinate synthase: alas1 (130077773), alas2 (130086202).
L-Glutamate <=> N-Acetyl-L-glutamate. Acetyl-CoA + L-Glutamate <=> CoA + N-Acetyl-L-glutamate (R00259, EC 2.3.1.1). Catalysed by N-acetylglutamate synthase: nags (130070323).
7,8-Dihydroneopterin 3'-triphosphate <=> 6-Carboxy-5,6,7,8-tetrahydropterin. 7,8-Dihydroneopterin 3'-triphosphate + H2O <=> 6-Carboxy-5,6,7,8-tetrahydropterin + Acetaldehyde + Triphosphate (R09959, EC 4.1.2.50). Catalysed by 6-pyruvoyltetrahydropterin/6-carboxytetrahydropterin synthase: pts.
Acetate <=> Acetyl-CoA. ATP + Acetate + CoA <=> AMP + Diphosphate + Acetyl-CoA (R00235, EC 6.2.1.1). Catalysed by acetyl-CoA synthetase: acss1 (130073459), acss2 (130084641), acss2l (130105583).
L-Gulonate <=> L-Gulono-1,4-lactone. L-Gulono-1,4-lactone + H2O <=> L-Gulonate (R02933, EC 3.1.1.17). Catalysed by gluconolactonase: rgn (130101233).
2-Oxo-3-hydroxy-4-phosphobutanoate <=> O-Phospho-4-hydroxy-L-threonine. O-Phospho-4-hydroxy-L-threonine + 2-Oxoglutarate <=> 2-Oxo-3-hydroxy-4-phosphobutanoate + L-Glutamate (R05085, EC 2.6.1.52). Catalysed by phosphoserine aminotransferase: psat1.
Pyridoxine phosphate <=> Pyridoxal phosphate. Pyridoxine phosphate + Oxygen <=> Hydrogen peroxide + Pyridoxal phosphate (R00278, EC 1.4.3.5). Catalysed by pyridoxamine 5'-phosphate oxidase: pnpo (130088769).
Thiamin monophosphate <=> Thiamine. Thiamin monophosphate + H2O <=> Thiamine + Orthophosphate (R02135, EC 3.1.3.1, 3.1.3.2). Catalysed by alkaline phosphatase: alpl, alp3, alpi.1, alpi.2; low molecular weight phosphotyrosine protein phosphatase: acp1 (130090544).
Thiamine <=> Thiamin diphosphate. ATP + Thiamine <=> AMP + Thiamin diphosphate (R00619, EC 2.7.6.2). Catalysed by thiamine pyrophosphokinase: tpk1 (130083805).
L-Tryptophan <=> Tryptamine. L-Tryptophan <=> Tryptamine + CO2 (R00685, EC 4.1.1.105, 4.1.1.28). Catalysed by aromatic-L-amino-acid/L-tryptophan decarboxylase: ddc.
2-trans,6-trans-Farnesal <=> Farnesoic acid. 2-trans,6-trans-Farnesal + NAD+ + H2O <=> Farnesoic acid + NADH + H+ (R08146, EC 1.2.1.3). Catalysed by aldehyde dehydrogenase (NAD+): 130069090, aldh3a2b, aldh3a1, aldh3a2a, aldh16a1.
Carbamoyl phosphate <=> N-Carbamoyl-L-aspartate. Carbamoyl phosphate + L-Aspartate <=> Orthophosphate + N-Carbamoyl-L-aspartate (R01397, EC 2.1.3.2). Catalysed by carbamoyl-phosphate synthase / aspartate carbamoyltransferase / dihydroorotase: cad.
N-Carbamoyl-L-aspartate <=> (S)-Dihydroorotate. (S)-Dihydroorotate + H2O <=> N-Carbamoyl-L-aspartate (R01993, EC 3.5.2.3). Catalysed by carbamoyl-phosphate synthase / aspartate carbamoyltransferase / dihydroorotase: cad.
Orotate + 5-Phospho-alpha-D-ribose 1-diphosphate <=> Orotidine 5'-phosphate. Orotidine 5'-phosphate + Diphosphate <=> Orotate + 5-Phospho-alpha-D-ribose 1-diphosphate (R01870, EC 2.4.2.10). Catalysed by uridine monophosphate synthetase: umps (130076683).
Orotidine 5'-phosphate <=> UMP. Orotidine 5'-phosphate <=> UMP + CO2 (R00965, EC 4.1.1.23). Catalysed by uridine monophosphate synthetase: umps.
L-Threonine <=> 2-Oxobutanoate. L-Threonine <=> 2-Oxobutanoate + Ammonia (R00996, EC 4.3.1.19). Catalysed by threonine dehydratase: 130090379; L-serine/L-threonine ammonia-lyase: sdsl.
L-Cystathionine <=> L-Cysteine. L-Cystathionine + H2O <=> L-Cysteine + Ammonia + 2-Oxobutanoate (R01001, EC 4.4.1.1). Catalysed by cystathionine gamma-lyase: cth (130087592), 130087593.
L-Tyrosine <=> Tyramine. L-Tyrosine <=> Tyramine + CO2 (R00736, EC 4.1.1.28). Catalysed by aromatic-L-amino-acid/L-tryptophan decarboxylase: ddc.
(2R)-3-Sulfolactate <=> 3-Sulfopyruvate. (2R)-3-Sulfolactate + NAD+ <=> 3-Sulfopyruvate + NADH + H+ (R07136, EC 1.1.1.37). Catalysed by malate dehydrogenase: mdh1aa, mdh1ab; malate dehydrogenase: mdh2.
N-Acetylornithine <=> L-Ornithine. N-Acetylornithine + H2O <=> Acetate + L-Ornithine (R00669, EC 3.5.1.14). Catalysed by aminoacylase: 130101981.
L-Aspartate <=> Iminoaspartate. L-Aspartate + NAD+ <=> Iminoaspartate + NADH + H+ (R07410, EC 1.4.1.21). Catalysed by aspartate dehydrogenase: aspdh (130075302).
L-Aspartate <=> Iminoaspartate. L-Aspartate + NADP+ <=> Iminoaspartate + NADPH + H+ (R07407, EC 1.4.1.21). Catalysed by aspartate dehydrogenase: aspdh.
L-Aspartate <=> beta-Alanine. L-Aspartate <=> beta-Alanine + CO2 (R00489, EC 4.1.1.11, 4.1.1.15). Catalysed by glutamate decarboxylase: gad2, gad3, gad1b, gad1a; sulfinoalanine decarboxylase / aspartate 1-decarboxylase: csad (130090571).
(GalNAc)2 (GlcA)1 (LIdoA)1 (S)2 <=> (GalNAc)2 (GlcA)1 (S)2. G13042 + H2O <=> G12336 + L-Iduronic acid (R07822, EC 3.2.1.76). Catalysed by L-iduronidase: idua.
Acetoacetate <=> (R)-3-Hydroxybutanoate. (R)-3-Hydroxybutanoate + NAD+ <=> Acetoacetate + NADH + H+ (R01361, EC 1.1.1.30). Catalysed by 3-hydroxybutyrate dehydrogenase: bdh1 (130103372).
Spermine <=> 3-Aminopropanal. Spermine + Oxygen + H2O <=> Spermidine + 3-Aminopropanal + Hydrogen peroxide (R09076, EC 1.5.3.16). Catalysed by spermine oxidase: smox (130084964), paox1 (130091624).
3-Aminopropanal <=> beta-Alanine. 3-Aminopropanal + NAD+ + H2O <=> beta-Alanine + NADH + H+ (R00904, EC 1.2.1.3, 1.2.1.5). Catalysed by aldehyde dehydrogenase (NAD+): 130069090, aldh3a2b, aldh3a1, aldh3a2a, aldh16a1; aldehyde dehydrogenase (NAD(P)+): aldh3b1 (130088408), aldh3b4 (130097189); aldehyde dehydrogenase family 9 member A1: aldh9a1a.1, aldh9a1b; aldehyde dehydrogenase family 7 member A1: aldh7a1.
N-Acetyl-alpha-D-galactosamine 1-phosphate <=> UDP-N-acetyl-D-galactosamine. UTP + N-Acetyl-alpha-D-galactosamine 1-phosphate <=> Diphosphate + UDP-N-acetyl-D-galactosamine (R10183, EC 2.7.7.83). Catalysed by UDP-N-acetylglucosamine/UDP-N-acetylgalactosamine diphosphorylase: uap1, uap1l1.
Glycerone <=> Glycerone phosphate. ATP + Glycerone <=> ADP + Glycerone phosphate (R01011, EC 2.7.1.29). Catalysed by triose/dihydroxyacetone kinase / FAD-AMP lyase (cyclizing): tkfc (130091427).
(S)-Malate <=> Pyruvate + CO2. (S)-Malate + NADP+ <=> Pyruvate + CO2 + NADPH + H+ (R00216, EC 1.1.1.40). Catalysed by malate dehydrogenase (oxaloacetate-decarboxylating)(NADP+): me3 (130069227), me1 (130090881).
Sulfate <=> Adenylyl sulfate. ATP + Sulfate <=> Diphosphate + Adenylyl sulfate (R00529, EC 2.7.7.4). Catalysed by 3'-phosphoadenosine 5'-phosphosulfate synthase: papss2b (130086844), papss1 (130087307), papss2a (130097448).
Adenylyl sulfate <=> 3'-Phosphoadenylyl sulfate. ATP + Adenylyl sulfate <=> ADP + 3'-Phosphoadenylyl sulfate (R00509, EC 2.7.1.25). Catalysed by 3'-phosphoadenosine 5'-phosphosulfate synthase: papss2b, papss1, papss2a.
2,5-Dioxopentanoate <=> 2-Oxoglutarate. 2,5-Dioxopentanoate + NADP+ + H2O <=> 2-Oxoglutarate + NADPH + H+ (R00264, EC 1.2.1.3). Catalysed by aldehyde dehydrogenase (NAD+): 130069090, aldh3a2b, aldh3a1, aldh3a2a, aldh16a1.
Phenylpyruvate <=> L-Phenylalanine. L-Phenylalanine + 2-Oxoglutarate <=> Phenylpyruvate + L-Glutamate (R00694, EC 2.6.1.1, 2.6.1.5). Catalysed by tyrosine aminotransferase: tat; aspartate aminotransferase, cytoplasmic: got1l1, got1; aspartate aminotransferase, mitochondrial: got2a, got2b.
L-Glutamate 5-semialdehyde <=> L-Glutamate. L-Glutamate 5-semialdehyde + NADP+ + H2O <=> L-Glutamate + NADPH + H+ (R13148, EC 1.2.1.88). Catalysed by 1-pyrroline-5-carboxylate dehydrogenase: aldh4a1 (130088534).
UDP-glucuronate <=> UDP-D-xylose. UDP-glucuronate <=> UDP-D-xylose + CO2 (R01384, EC 4.1.1.35). Catalysed by UDP-glucuronate decarboxylase: uxs1 (130085819).
N-Acetyl-D-glucosamine <=> N-Acetyl-D-glucosamine 6-phosphate. ATP + N-Acetyl-D-glucosamine <=> ADP + N-Acetyl-D-glucosamine 6-phosphate (R01201, EC 2.7.1.59). Catalysed by N-acetylglucosamine kinase: nagk (130078746).
Lc3Cer <=> Paragloboside. UDP-D-galactose + Lc3Cer <=> UDP + Paragloboside (R05977, EC 2.4.1.275, 2.4.1.-). Catalysed by beta-1,4-galactosyltransferase 1: b4galt1l, b4galt1; beta-1,4-galactosyltransferase 2: b4galt2; beta-1,4-galactosyltransferase 3: si:dkey-199f5.8; beta-1,4-galactosyltransferase 4: b4galt4 (130082523).
Hexadecanoic acid <=> Palmitoyl-CoA. ATP + Hexadecanoic acid + CoA <=> AMP + Palmitoyl-CoA + Diphosphate (R01280, EC 6.2.1.3). Catalysed by long-chain-fatty-acid---CoA ligase: acsl1b (130072074), acsl3a (130073160), acsl4a (130075590), acsl6 (130079529), acsl2 (130082085), acsl3b (130087258), acsl1a (130089479), acsl4b (130091879), acsl5 (130102767); long-chain-fatty-acid---CoA ligase: 130072314, acsbg2 (130086167), acsbg1 (130099314).
Ubiquinone + NADH + H+ => Ubiquinol + NAD+. Ubiquinone + NADH + H+ + 4 H+ <=> Ubiquinol + NAD+ + 4 H+ (R11945, EC 7.1.1.2). Catalysed by NADH-ubiquinone oxidoreductase chain 2: 130077634, 130077637, 130077640, 130077643; NADH-ubiquinone oxidoreductase chain 4: 130077645, 130077647, 130077649, 130077651; NADH-ubiquinone oxidoreductase chain 5: 130077644, 130077646, 130077648, 130077650; NADH dehydrogenase (ubiquinone) Fe-S protein 1: ndufs1 (130101361); NADH dehydrogenase (ubiquinone) Fe-S protein 2: ndufs2 (130091405); NADH dehydrogenase (ubiquinone) Fe-S protein 3: ndufs3 (130069755); NADH dehydrogenase (ubiquinone) Fe-S protein 7: ndufs7 (130100878); NADH dehydrogenase (ubiquinone) Fe-S protein 8: ndufs8a (130076285), ndufs8b (130084714); NADH dehydrogenase (ubiquinone) flavoprotein 1: ndufv1 (130070818); NADH dehydrogenase (ubiquinone) flavoprotein 2: ndufv2 (130105599).
Ubiquinone + Succinate <=> Ubiquinol + Fumarate (R13223, EC 1.3.5.1). Catalysed by succinate dehydrogenase (ubiquinone) flavoprotein subunit: sdha; succinate dehydrogenase (ubiquinone) iron-sulfur subunit: sdhb, 130102116.
D-Ribose 5-phosphate <=> 5-Phospho-alpha-D-ribose 1-diphosphate. ATP + D-Ribose 5-phosphate <=> AMP + 5-Phospho-alpha-D-ribose 1-diphosphate (R01049, EC 2.7.6.1). Catalysed by ribose-phosphate pyrophosphokinase: prps1b (130076778), prps1a (130091896).
(Glc)3 (GlcNAc)2 (Man)9 (PP-Dol)1 + Protein asparagine <=> Dolichyl diphosphate + (Glc)3 (GlcNAc)2 (Man)9 (Asn)1. Protein asparagine + G00008 <=> Dolichyl diphosphate + G00009 (R05976, EC 2.4.99.18). Catalysed by dolichyl-diphosphooligosaccharide---protein glycosyltransferase subunit 4: ost4 (130077547); dolichyl-diphosphooligosaccharide---protein glycosyltransferase: stt3a (130078635), stt3b (130089550); dolichyl-diphosphooligosaccharide---protein glycosyltransferase subunit 1 (ribophorin I): rpn1 (130071792); dolichyl-diphosphooligosaccharide---protein glycosyltransferase subunit 2 (ribophorin II): rpn2 (130078546); dolichyl-diphosphooligosaccharide---protein glycosyltransferase subunit DAD1/OST2: dad1 (130105566); dolichyl-diphosphooligosaccharide---protein glycosyltransferase subunit DDOST/WBP1: ddost (130102159).
ADP + Orthophosphate <=> ATP + H2O. ATP + H2O <=> ADP + Orthophosphate (R00086, EC 3.6.1.15, 3.6.1.5, 3.6.1.-). Catalysed by adenosinetriphosphatase: entpd2a.1 (130089812), 130089813, entpd2b (130090787); apyrase: entpd8 (130087480), entpd3 (130089858), entpd1 (130102773); nucleoside-triphosphatase: ntpcr (130069015).
Malonyl-[acyl-carrier protein] + Hexadecanoyl-[acp] <=> 3-Oxostearoyl-[acp]. Hexadecanoyl-[acp] + Malonyl-[acyl-carrier protein] <=> 3-Oxostearoyl-[acp] + Acyl-carrier protein + CO2 (R07762, EC 2.3.1.179, 2.3.1.199). Catalysed by 3-oxoacyl-[acyl-carrier-protein] synthase II: oxsm; elongation of very long chain fatty acids protein 6: elovl6l (130089154), elovl6 (130095157).
Octanoyl-[acp] <=> Octanoic acid. Octanoyl-[acp] + H2O <=> Acyl-carrier protein + Octanoic acid (R08157, EC 3.1.2.21). Catalysed by medium-chain acyl-[acyl-carrier-protein] hydrolase: olah.
Decanoyl-[acp] <=> Decanoic acid. Decanoyl-[acp] + H2O <=> Acyl-carrier protein + Decanoic acid (R08158, EC 3.1.2.21). Catalysed by medium-chain acyl-[acyl-carrier-protein] hydrolase: olah.
Tetradecanoyl-[acp] <=> Tetradecanoic acid. Tetradecanoyl-[acp] + H2O <=> Acyl-carrier protein + Tetradecanoic acid (R08159, EC 3.1.2.14). Catalysed by fatty acid synthase, animal type: fasn.
Hexadecanoyl-[acp] <=> Hexadecanoic acid. Hexadecanoyl-[acp] + H2O <=> Acyl-carrier protein + Hexadecanoic acid (R01706, EC 2.3.1.85). Catalysed by fatty acid synthase, animal type: fasn.
Hexadecanoic acid <=> Palmitoyl-CoA. Palmitoyl-CoA + H2O <=> CoA + Hexadecanoic acid (R01274, EC 3.1.2.2, 3.1.2.22). Catalysed by acyl-coenzyme A thioesterase 1/2/4: acot20 (130075494), acot19 (130099281); palmitoyl-protein thioesterase: ppt1 (130084256), ppt2a.2 (130104344); acyl-coenzyme A thioesterase 7: acot7 (130082017).
Palmitoyl-CoA + Retinol <=> CoA + Retinyl palmitate (R02367, EC 2.3.1.76). Catalysed by diacylglycerol O-acyltransferase 1: dgat1a, dgat1b.
Links Retinyl palmitate and Hexadecanoic acid + Retinol. Retinyl palmitate + H2O <=> Retinol + Hexadecanoic acid (R02368, EC 3.1.1.-). Catalysed by patatin-like phospholipase domain-containing protein 4: pnpla4 (130087875).
Retinol <=> Retinal. Retinol + NAD+ <=> Retinal + NADH + H+ (R02124, EC 1.1.1.1, 1.1.1.105). Catalysed by S-(hydroxymethyl)glutathione dehydrogenase / alcohol dehydrogenase: adh5 (130075937), 130095155, 130102906, 130102918; all-trans-retinol dehydrogenase (NAD+): sdr16c5a (130094508), si:dkey-221h15.4 (130103177), sdr16c5b (130106279); dehydrogenase/reductase SDR family member 7C: dhrs7ca (130072220).
Retinal <=> beta-Carotene. beta-Carotene + Oxygen <=> 2 Retinal (R00032, EC 1.13.11.63). Catalysed by beta-carotene 15,15'-dioxygenase: bco1l (130100341), bco1 (130100363).
Retinal <=> Retinoate. Retinal + NAD+ + H2O <=> Retinoate + NADH + H+ (R02123, EC 1.2.1.36). Catalysed by retinal dehydrogenase: aldh1a3 (130074059), aldh1a2 (130101553).
Retinoate <=> all-trans-4-Hydroxyretinoic acid. Retinoate + [Reduced NADPH---hemoprotein reductase] + Oxygen <=> all-trans-4-Hydroxyretinoic acid + [Oxidized NADPH---hemoprotein reductase] + H2O (R08392, EC 1.14.14.-). Catalysed by cytochrome P450 family 26 subfamily A: cyp26a1 (130080507); cytochrome P450 family 26 subfamily B: cyp26b1 (130102592); cytochrome P450 family 26 subfamily C: cyp26c1 (130070655).
Retinal <=> Retinoate. Retinal + Oxygen + H2O <=> Retinoate + Hydrogen peroxide (R02125, EC 1.2.3.1). Catalysed by aldehyde oxidase: aox5 (130089335), aox6 (130089336).
Links Retinol and Retinyl ester. Acyl-CoA + Retinol <=> CoA + Retinyl ester (R02366, EC 2.3.1.76). Catalysed by diacylglycerol O-acyltransferase 1: dgat1a, dgat1b.
Links Retinyl ester and 11-cis-Retinol. Retinyl ester + H2O <=> 11-cis-Retinol + Fatty acid (R08388, EC 3.1.1.64). Catalysed by retinoid isomerohydrolase / lutein isomerase: 130091596, rpe65a (130100114).
11-cis-Retinol <=> 11-cis-Retinyl palmitate. Palmitoyl-CoA + 11-cis-Retinol <=> CoA + 11-cis-Retinyl palmitate (R08381, EC 2.3.1.76). Catalysed by diacylglycerol O-acyltransferase 1: dgat1a, dgat1b.
11-cis-Retinol <=> 11-cis-Retinyl palmitate. Palmitoylphosphatidylcholine + 11-cis-Retinol <=> 11-cis-Retinyl palmitate + 2-Acyl-sn-glycero-3-phosphocholine (R08389, EC 2.3.1.135). Catalysed by phosphatidylcholine-retinol O-acyltransferase: 130096907, lratb.2 (130096908), lrata (130099376), si:dkey-30k22.5 (130099459).
Retinol <=> Retinal. Retinol + NADP+ <=> Retinal + NADPH + H+ (R08379, EC 1.1.1.300, 1.1.1.-). Catalysed by short-chain dehydrogenase/reductase 3: dhrs3b (130085568), dhrs3a (130102186); dehydrogenase/reductase SDR family member 4: dhrs4 (130102637); retinol dehydrogenase 8: 130071855, rdh8b (130071861), zgc:109982 (130081247), zmp:0000001048 (130086368), rdh8a (130086511); retinol dehydrogenase 10: 130069127, rdh10a (130087688), rdh20 (130089078), rdh10b (130101666); retinol dehydrogenase 12: si:dkey-73n8.3 (130083807), zgc:112332 (130083808), rdh12l (130084100), crdh (130084289), si:ch211-107o10.3 (130101551), si:dkey-94e7.2 (130101710), crdhl (130104403).
Links Retinol and Retinyl ester. Phosphatidylcholine + Retinol <=> 2-Acyl-sn-glycero-3-phosphocholine + Retinyl ester (R08387, EC 2.3.1.135). Catalysed by phosphatidylcholine-retinol O-acyltransferase: 130096907, lratb.2, lrata, si:dkey-30k22.5.
CoA <=> Acyl-carrier protein. CoA + Apo-[acyl-carrier protein] <=> Adenosine 3',5'-bisphosphate + Acyl-carrier protein (R01625, EC 2.7.8.-). Catalysed by 4'-phosphopantetheinyl transferase: aasdhppt (130097347).
Pantetheine 4'-phosphate <=> Dephospho-CoA. Dephospho-CoA + H2O <=> Pantetheine 4'-phosphate + AMP (R03036, EC 3.6.1.9). Catalysed by ectonucleotide pyrophosphatase/phosphodiesterase family member 1/3: 130092426, enpp1 (130096022).
Acetyl-CoA <=> Malonyl-CoA. Malonyl-CoA <=> Acetyl-CoA + CO2 (R00233, EC 4.1.1.9). Catalysed by malonyl-CoA decarboxylase: mlycd (130094806).
Malonyl-CoA <=> Very-long-chain 3-oxoacyl-CoA. Very-long-chain acyl-CoA + Malonyl-CoA <=> Very-long-chain 3-oxoacyl-CoA + CO2 + CoA (R10825, EC 2.3.1.199). Catalysed by elongation of very long chain fatty acids protein 6: elovl6l, elovl6; elongation of very long chain fatty acids protein 2: elovl2 (130070363); elongation of very long chain fatty acids protein 5: elovl5 (130092320); elongation of very long chain fatty acids protein 1: elovl1b (130086619), elovl1a (130094471); elongation of very long chain fatty acids protein 4: elovl4b (130076232), elovl8b (130086122), elovl8a (130089362), elovl4a (130090657); elongation of very long chain fatty acids protein 7: elovl7a (130091599), elovl7b (130096595).
Acetoacetyl-CoA <=> Acetoacetate. Succinyl-CoA + Acetoacetate <=> Succinate + Acetoacetyl-CoA (R00410, EC 2.8.3.5). Catalysed by 3-oxoacid CoA-transferase: oxct1a (130072436).
